Lactobacillus crispatus strain UMNLC16 (Tjmoutinho/Lactobacillus): Alanine, aspartate and glutamate metabolism
Organism: Lactobacillus crispatus
9 reactions and 8 genes.
The model file names no subsystems; reactions are grouped by the subsystem or pathway that their identifiers have in BiGG, VMH, KEGG or MetaCyc, so a group may be only a fragment of its pathway.

1. Succinate-semialdehyde:NADP+ oxidoreductase (rxn00509_c), EC 1.2.1.16, 1.2.1.79
   H2O + NADP + 4-Oxobutanoate => NADPH + Succinate + 2 H+  (cytosol)
   Genes: 47770__SBML_DOTQSBML_DOT__peg_._2155

2. N-Acetyl-L-aspartate amidohydrolase (rxn00345_c), EC 3.5.1.15
   H2O + N-Acetyl-L-aspartate <=> Acetate + L-Aspartate  (cytosol)
   Genes: 47770__SBML_DOTQSBML_DOT__peg_._1788

3. L-aspartate:L-glutamine amido-ligase (AMP-forming) (rxn00416_c), EC 6.3.5.4
   H2O + ATP + L-Aspartate + L-Glutamine => PPi + AMP + L-Glutamate + 2 H+ + L-Asparagine  (cytosol)
   Genes: 47770__SBML_DOTQSBML_DOT__peg_._666

4. L-Glutamate:ammonia ligase (ADP-forming) (rxn00187_c), EC 6.3.1.2
   ATP + NH3 + L-Glutamate => ADP + Phosphate + L-Glutamine + H+  (cytosol)
   Genes: 47770__SBML_DOTQSBML_DOT__peg_._873

5. L-Glutamine amidohydrolase (rxn00189_c), EC 3.5.1.2, 3.5.1.38, 6.3.5.4
   H2O + L-Glutamine => NH3 + L-Glutamate  (cytosol)
   Genes: 47770__SBML_DOTQSBML_DOT__peg_._1689

6. L-Aspartate:2-oxoglutarate aminotransferase (rxn00260_c), EC 2.6.1.1
   2-Oxoglutarate + L-Aspartate <=> L-Glutamate + Oxaloacetate  (cytosol)
   Genes: 47770__SBML_DOTQSBML_DOT__peg_._1212

7. L-Aspartate:ammonia ligase (AMP-forming) (rxn00340_c), EC 6.3.1.1, 6.3.5.4
   ATP + NH3 + L-Aspartate => PPi + AMP + 2 H+ + L-Asparagine  (cytosol)
   Genes: 47770__SBML_DOTQSBML_DOT__peg_._1957

8. Succinate-semialdehyde:NAD+ oxidoreductase (rxn00508_c), EC 1.2.1.16, 1.2.1.24
   H2O + NAD + 4-Oxobutanoate => NADH + Succinate + 2 H+  (cytosol)
   Genes: 47770__SBML_DOTQSBML_DOT__peg_._2155

9. Carbon-dioxide:ammonia ligase (ADP-forming,carbamate-phosphorylating) (rxn00113_c), EC 6.3.4.16, 6.3.4.16-
   H2O + 2 ATP + CO2 + NH3 <=> 2 ADP + Phosphate + 3 H+ + Carbamoylphosphate  (cytosol)
   Genes: 47770__SBML_DOTQSBML_DOT__peg_._1280